Nucleotide Salvage Pathway in an organism or community that the file does not name
Subsystem of GCF_016458805.1 (allons42/eBiota), a genome-scale metabolic model of an organism or community that the file does not name. It holds 103 reactions and 74 genes.
The model file names no subsystems; reactions are grouped by the subsystem or pathway that their identifiers have in BiGG, VMH, KEGG or MetaCyc, so a group may be only a fragment of its pathway.

- 2',3'-Cyclic UMP + H2O => 3'-UMP + H+ in the periplasm. 2',3'-cyclic-nucleotide phosphodiesterase (UMP) (periplasm) (EC 3.1.4.16), encoded by WP_124827811.1.
- 3'-UMP + H2O => Phosphate + Uridine in the periplasm. 3'-nucleotidase (UMP) (periplasm) (EC 3.1.3.6), encoded by WP_124827811.1.
- 2',3'-Cyclic CMP + H2O => 3'-cmp + H+ in the periplasm. 2',3'-cyclic-nucleotide phosphodiesterase (CMP) (periplasm) (EC 3.1.4.16), encoded by WP_124827811.1.
- 3'-cmp + H2O => Cytidine + Phosphate in the periplasm. 3'-nucleotidase (CMP) (periplasm) (EC 3.1.3.6), encoded by WP_124827811.1.
- 2',3'-Cyclic AMP + H2O => 3'-AMP + H+ in the periplasm. 2',3'-cyclic-nucleotide phosphodiesterase (AMP) (periplasm) (EC 3.1.4.16), encoded by WP_124827811.1.
- 3'-AMP + H2O => Adenosine + Phosphate in the periplasm. 3'-nucleotidase (AMP) (periplasm) (EC 3.1.3.6), encoded by WP_124827811.1.
- 2',3'-Cyclic GMP + H2O => 3'-GMP + H+ in the periplasm. 2',3'-cyclic-nucleotide phosphodiesterase (GMP) (periplasm) (EC 3.1.4.16), encoded by WP_124827811.1.
- 3'-GMP + H2O => Guanosine + Phosphate in the periplasm. 3'-nucleotidase (GMP) (periplasm) (EC 3.1.3.6), encoded by WP_124827811.1.
- AMP + ATP <=> 2 ADP in the cytosol. Adenylate kinase (EC 2.7.4.3), encoded by WP_124827403.1.
- AMP + GTP <=> ADP + GDP in the cytosol. Adentylate kinase (GTP) (EC 2.7.4.4), encoded by WP_124827403.1.
- ATP => CAMP + Diphosphate in the cytosol. Adenylate cyclase (EC 4.6.1.1), encoded by WP_124830298.1.
- CAMP + H2O => AMP + H+ in the cytosol. 3',5'-cyclic-nucleotide phosphodiesterase (EC 3.1.4.53), encoded by WP_175761295.1 or WP_199568723.1.
- ADPribose + H2O => AMP + 2 H+ + Alpha-D-Ribose 5-phosphate in the cytosol. ADPribose diphosphatase (EC 3.6.1.13), encoded by WP_124826350.1 or WP_124827563.1 or WP_124830121.1.
- AMP + H2O => Adenine + Alpha-D-Ribose 5-phosphate in the cytosol. AMP nucleosidase (EC 3.2.2.4), encoded by WP_124826453.1.
- Adenine + H+ + H2O => Hypoxanthine + Ammonium in the cytosol. Adenine deaminase (EC 3.5.4.2), encoded by WP_199568521.1.
- H2O + Hypoxanthine + NAD+ => H+ + NADH + Xanthine in the cytosol. Hypoxanthine dehydrogenase (EC 1.17.1.4), encoded by WP_124825993.1 or WP_124828144.1 or WP_124829785.1 or WP_175750500.1 or WP_175770435.1 or WP_175796607.1 or (WP_124830598.1 and WP_175770435.1) or (WP_124830871.1 and WP_175770435.1) or (WP_175770662.1 and WP_199568623.1).
- H2O + NAD+ + Xanthine => H+ + NADH + Urate in the cytosol. Xanthine dehydrogenase (EC 1.17.1.4), encoded by WP_124825993.1 or WP_124828144.1 or WP_124829785.1 or WP_175750500.1 or WP_175770435.1 or WP_175796607.1 or (WP_124830598.1 and WP_175770435.1) or (WP_124830871.1 and WP_175770435.1) or (WP_175770662.1 and WP_199568623.1).
- 5-Phospho-alpha-D-ribose 1-diphosphate + Xanthine => Diphosphate + Xanthosine 5'-phosphate in the cytosol. Xanthine phosphoribosyltransferase (EC 2.4.2.8), encoded by WP_175751245.1.
- H2O + Xanthosine 5'-phosphate => Phosphate + Xanthosine in the cytosol. 5'-nucleotidase (XMP) (EC 3.1.3.5), encoded by WP_124828551.1.
- H2O + Xanthosine => D-Ribose + Xanthine in the cytosol. Xanthosine hydrolase (EC 3.2.2.1), encoded by WP_124829527.1.
- Hypoxanthine + 5-Phospho-alpha-D-ribose 1-diphosphate => IMP + Diphosphate in the cytosol. Hypoxanthine phosphoribosyltransferase (Hypoxanthine) (EC 2.4.2.8), encoded by WP_096506204.1 or WP_175751245.1.
- H2O + IMP => Inosine + Phosphate in the cytosol. 5'-nucleotidase (IMP) (EC 3.1.3.5), encoded by WP_124828551.1.
- H2O + Inosine => Hypoxanthine + D-Ribose in the cytosol. Inosine hydrolase (EC 3.2.2.8), encoded by WP_124829527.1.
- Deoxyinosine + Phosphate <=> 2-Deoxy-D-ribose 1-phosphate + Hypoxanthine in the cytosol. Purine-nucleoside phosphorylase (Deoxyinosine) (EC 2.4.2.4), no gene assigned.
- Deoxyguanosine + Phosphate <=> 2-Deoxy-D-ribose 1-phosphate + Guanine in the cytosol. Purine-nucleoside phosphorylase (Deoxyguanosine) (EC 2.4.2.4), no gene assigned.
- Guanine + H+ + H2O => Ammonium + Xanthine in the cytosol. Guanine deaminase (EC 3.5.4.3), encoded by WP_124827952.1.
- Guanine + 5-Phospho-alpha-D-ribose 1-diphosphate => GMP + Diphosphate in the cytosol. Guanine phosphoribosyltransferase (EC 2.4.2.8), encoded by WP_096506204.1 or WP_175751245.1.
- ATP + GMP <=> ADP + GDP in the cytosol. Guanylate kinase (GMP:ATP) (EC 2.7.4.8), encoded by WP_124827970.1.
- GMP + H2O => Guanosine + Phosphate in the cytosol. 5'-nucleotidase (GMP) (EC 3.1.3.5), encoded by WP_124828551.1.
- Adenine + 5-Phospho-alpha-D-ribose 1-diphosphate => AMP + Diphosphate in the cytosol. Adenine phosphoribosyltransferase (EC 2.4.2.8), encoded by WP_124827903.1.
- 2 ATP + H+ => P1,P4-Bis(5'-adenosyl) tetraphosphate + Diphosphate in the cytosol. Ap4A synthetase (EC 2.7.7), encoded by WP_096507245.1.
- P1,P4-Bis(5'-adenosyl) tetraphosphate + H2O => 2 ADP + 2 H+ in the cytosol. Ap4A hydrolase (EC 3.6.1.41), encoded by WP_124826646.1 or WP_199568626.1.
- ATP + H+ + H2O => ITP + Ammonium in the cytosol. ATP amine hydrolysis (spontaneous) (EC 3.5.4.18), spontaneous (no gene).
- AMP + ITP <=> ADP + IDP in the cytosol. Adentylate kinase (ITP), encoded by WP_124827403.1.
- H2O + ITP => H+ + IDP + Phosphate in the cytosol. Nucleoside-triphosphatase (ITP) (EC 3.6.1.5), encoded by WP_124829323.1.
- H2O + ITP => H+ + IMP + Diphosphate in the cytosol. Nucleoside triphosphate pyrophosphorylase (itp) (EC 3.6.1.8), encoded by WP_124827972.1.
- Cytosine + H+ + H2O => Ammonium + Uracil in the cytosol. Cytosine deaminase (EC 3.5.4.1), encoded by WP_124826055.1 or WP_124826736.1 or WP_124826737.1 or WP_124830111.1.
- 5-Phospho-alpha-D-ribose 1-diphosphate + Uracil => Diphosphate + UMP in the cytosol. Uracil phosphoribosyltransferase (EC 2.4.2.9), encoded by WP_006481871.1 or WP_124830209.1.
- H2O + UMP => Phosphate + Uridine in the cytosol. 5'-nucleotidase (UMP) (EC 3.1.3.5), encoded by WP_124828551.1 or WP_199569070.1.
- ATP + Uridine => ADP + H+ + UMP in the cytosol. Uridine kinase  ATPUridine (EC 2.7.1.48), no gene assigned.
- ATP + UMP <=> ADP + UDP in the cytosol. UMP kinase (EC 2.7.4.4), encoded by WP_011885142.1 or WP_124827928.1.
- ATP + CMP <=> ADP + CDP in the cytosol. Cytidylate kinase (CMP) (EC 2.7.4.25), encoded by WP_124827928.1.
- ATP + CDP <=> ADP + CTP in the cytosol. Nucleoside-diphosphate kinase (ATP:CDP) (EC 2.7.4.6), encoded by WP_006478674.1 or WP_124827403.1.
- CTP + H2O => CDP + H+ + Phosphate in the cytosol. Nucleoside-triphosphatase (CTP) (EC 3.6.1.5), encoded by WP_124829323.1.
- CDP + Reduced thioredoxin => DCDP + H2O + Oxidized thioredoxin in the cytosol. Ribonucleoside-diphosphate reductase (CDP) (EC 1.17.4.1), encoded by WP_006402348.1 or (WP_124827206.1 and WP_166722722.1).
- ATP + DCMP <=> ADP + DCDP in the cytosol. Cytidylate kinase (dCMP) (EC 2.7.4.25), encoded by WP_124827928.1.
- ATP + DCDP <=> ADP + DCTP in the cytosol. Nucleoside-diphosphate kinase (ATP:dCDP) (EC 2.7.4.6), encoded by WP_006478674.1 or WP_124827403.1.
- DCTP + H+ + H2O => DUTP + Ammonium in the cytosol. DCTP deaminase (EC 3.5.4.13), encoded by WP_006398615.1.
- DUTP + H2O => DUMP + H+ + Diphosphate in the cytosol. DUTP diphosphatase (EC 3.6.1.23), encoded by WP_098550847.1.
- DUMP + H2O => Deoxyuridine + Phosphate in the cytosol. 5'-nucleotidase (dUMP) (EC 3.1.3.89), encoded by WP_124828551.1 or WP_199569070.1.
- ATP + Deoxyuridine => ADP + DUMP + H+ in the cytosol. Deoxyuridine kinase (ATP:Deoxyuridine) (EC 2.7.1.21), no gene assigned.
- DUMP + 5,10-Methylenetetrahydrofolate => 7,8-Dihydrofolate + DTMP in the cytosol. Thymidylate synthase (EC 2.1.1.45), encoded by WP_124825236.1 or WP_124829316.1.
- ATP + DTMP <=> ADP + DTDP in the cytosol. DTMP kinase (EC 2.7.4.9), encoded by WP_124828457.1.
- ATP + DTDP <=> ADP + DTTP in the cytosol. Nucleoside-diphosphate kinase (ATP:dTDP) (EC 2.7.4.6), encoded by WP_006478674.1 or WP_124827403.1.
- DTMP + H2O => Phosphate + Thymidine in the cytosol. 5'-nucleotidase (dTMP) (EC 3.1.3.89), encoded by WP_124828551.1 or WP_199569070.1.
- ATP + Thymidine => ADP + DTMP + H+ in the cytosol. Thymidine kinase (ATP:thymidine) (EC 2.7.1.21), no gene assigned.
- ATP + DUMP <=> ADP + DUDP in the cytosol. Uridylate kinase (dUMP) (EC 2.7.4.9), encoded by WP_011885142.1 or WP_124828457.1.
- ATP + DUDP <=> ADP + DUTP in the cytosol. Nucleoside-diphosphate kinase (ATP:dUDP) (EC 2.7.4.6), encoded by WP_006478674.1 or WP_124827403.1.
- DCTP + H2O => DCMP + H+ + Diphosphate in the cytosol. Nucleoside triphosphate pyrophosphorylase (dctp) (EC 3.6.1.65), encoded by WP_124825923.1.
- DCMP + H2O => Deoxycytidine + Phosphate in the cytosol. 5'-nucleotidase (dCMP) (EC 3.1.3.89), encoded by WP_124828551.1.
- CDP + Glutaredoxin (reduced) => DCDP + Glutaredoxin (oxidized) + H2O in the cytosol. Ribonucleoside-diphosphate reductase (CDP) (glutaredoxin), encoded by WP_006753626.1 or WP_011886111.1.
- CTP + H2O => CMP + H+ + Diphosphate in the cytosol. Nucleoside triphosphate pyrophosphorylase (ctp) (EC 3.6.1.8), encoded by WP_124825923.1.
- CTP + Flavodoxin (reduced) - obsolete => DCTP + H2O + Flavodoxin (oxidized) - obsolete in the cytosol. Ribonucleoside-triphosphate reductase (CTP) (flavodoxin), encoded by WP_124828140.1.
- CTP + 2 Flavodoxin reduced + 2 H+ => DCTP + 2 Flavodoxin semi oxidized + H2O in the cytosol. Ribonucleoside-triphosphate reductase (CTP) (flavodoxin), encoded by WP_124828140.1.
- 2 GTP => 2 Diphosphate + Cyclic diguanosine monophosphate in the cytosol. Diguanylate cyclase, encoded by WP_124825950.1 or WP_124826787.1 or WP_124827229.1 or WP_124827230.1 or WP_124827654.1 or WP_124827913.1 or WP_124828321.1 or WP_124829645.1 or WP_124830514.1 or WP_175760338.1 or WP_199568732.1 or WP_199569072.1.
- GTP + H+ + H2O => Ammonium + XTP in the cytosol. GTP amine hydrolysis (spontaneous), spontaneous (no gene).
- H2O + XTP => H+ + Diphosphate + Xanthosine 5'-phosphate in the cytosol. Nucleoside triphosphate pyrophosphorylase (xtp) (EC 3.6.1.66), encoded by WP_124827972.1.
- H2O + 5-Phosphoguanylyl(3->5)guanosine => 2 GMP + H+ in the cytosol. Linear diguanylate phosphodiesterase, no gene assigned.
- ATP + GDP <=> ADP + GTP in the cytosol. Nucleoside-diphosphate kinase (ATP:GDP) (EC 2.7.4.6), encoded by WP_006478674.1 or WP_124827403.1.
- ATP + UDP <=> ADP + UTP in the cytosol. Nucleoside-diphosphate kinase (ATP:UDP) (EC 2.7.4.6), encoded by WP_006478674.1 or WP_124827403.1.
- UTP + Flavodoxin (reduced) - obsolete => DUTP + H2O + Flavodoxin (oxidized) - obsolete in the cytosol. Ribonucleoside-triphosphate reductase (UTP) (flavodoxin), encoded by WP_124828140.1.
- 2 Flavodoxin reduced + 2 H+ + UTP => DUTP + 2 Flavodoxin semi oxidized + H2O in the cytosol. Ribonucleoside-triphosphate reductase (UTP) (flavodoxin), encoded by WP_124828140.1.
- ATP + H+ + Nicotinate D-ribonucleotide <=> Deamino-NAD+ + Diphosphate in the cytosol. Nicotinate-nucleotide adenylyltransferase (EC 2.7.7.18), encoded by WP_124830076.1 or WP_175770403.1.
- CMP + H2O => Cytidine + Phosphate in the cytosol. 5'-nucleotidase (CMP) (EC 3.1.3.91), encoded by WP_124828551.1.
- Cytidine + GTP => CMP + GDP + H+ in the cytosol. Cytidine kinase (GTP) (EC 2.7.1.48), no gene assigned.
- AMP + H2O => Adenosine + Phosphate in the cytosol. 5'-nucleotidase (AMP) (EC 3.1.3.5), encoded by WP_124828551.1.
- Adenosine + H+ + H2O => Inosine + Ammonium in the cytosol. Adenosine deaminase (EC 3.5.4.4), encoded by WP_124827950.1.
- Adenosine + ATP => ADP + AMP + H+ in the cytosol. Adenosine kinase (EC 2.7.1.74), encoded by WP_124827199.1 or WP_124827403.1.
- GTP + H2O => GDP + H+ + Phosphate in the cytosol. Nucleoside-triphosphatase (GTP) (EC 3.6.5.6), encoded by WP_124829323.1.
- GTP + H2O => GMP + H+ + Diphosphate in the cytosol. Nucleoside triphosphate pyrophosphorylase (gtp) (EC 3.6.1.8), encoded by WP_124827222.1.
- ADP + Reduced thioredoxin => DADP + H2O + Oxidized thioredoxin in the cytosol. Ribonucleoside-diphosphate reductase (ADP) (EC 1.17.4.1), encoded by WP_006402348.1 or (WP_124827206.1 and WP_166722722.1).
- ATP + DAMP <=> ADP + DADP in the cytosol. Deoxyadenylate kinase (EC 2.7.4.3), encoded by WP_124827403.1 or WP_124828119.1.
- ATP + DADP <=> ADP + DATP in the cytosol. Nucleoside-diphosphate kinase (ATP:dADP) (EC 2.7.4.6), encoded by WP_006478674.1 or WP_124827403.1.
- DATP + H+ + H2O => DITP + Ammonium in the cytosol. DATP amine hydrolysis (spontaneous), spontaneous (no gene).
- DITP + H2O => DIMP + H+ + Diphosphate in the cytosol. Nucleoside triphosphate pyrophosphorylase (ditp) (EC 3.6.1.66), encoded by WP_124827972.1.
- DIMP + H2O => Deoxyinosine + Phosphate in the cytosol. 5'-nucleotidase (dIMP), encoded by WP_124828551.1.
- DATP + H2O => DAMP + H+ + Diphosphate in the cytosol. Nucleoside triphosphate pyrophosphorylase (datp) (EC 3.6.1.19), encoded by WP_124828998.1.
- DAMP + H2O => Deoxyadenosine + Phosphate in the cytosol. 5'-nucleotidase (dAMP) (EC 3.1.3.89), encoded by WP_124828551.1.
- Deoxyadenosine + H+ + H2O => Deoxyinosine + Ammonium in the cytosol. Deoxyadenosine deaminase (EC 3.5.4.4), encoded by WP_124827950.1.
- ADP + Glutaredoxin (reduced) => DADP + Glutaredoxin (oxidized) + H2O in the cytosol. Ribonucleoside-diphosphate reductase (ADP) (glutaredoxin), encoded by WP_006753626.1 or WP_011886111.1.
- GDP + Reduced thioredoxin => DGDP + H2O + Oxidized thioredoxin in the cytosol. Ribonucleoside-diphosphate reductase (GDP) (EC 1.17.4.1), encoded by WP_006402348.1 or (WP_124827206.1 and WP_166722722.1).
- ATP + DGMP <=> ADP + DGDP in the cytosol. Deoxyguanylate kinase (dGMP:ATP) (EC 2.7.4.8), encoded by WP_124827970.1.
- ATP + DGDP <=> ADP + DGTP in the cytosol. Nucleoside-diphosphate kinase (ATP:dGDP) (EC 2.7.4.6), encoded by WP_006478674.1 or WP_124827403.1.
- DGTP + H2O => DGMP + H+ + Diphosphate in the cytosol. Nucleoside triphosphate pyrophosphorylase (dgtp) (EC 3.6.1.19), encoded by WP_124827222.1.
- DGMP + H2O => Deoxyguanosine + Phosphate in the cytosol. 5'-nucleotidase (dGMP) (EC 3.1.3.89), encoded by WP_124828551.1.
- DGTP + H2O => Deoxyguanosine + Inorganic triphosphate in the cytosol. Nucleoside triphosphate tripolyhydrolase (EC 3.1.5.1), encoded by WP_124828686.1.
- GDP + Glutaredoxin (reduced) => DGDP + Glutaredoxin (oxidized) + H2O in the cytosol. Ribonucleoside-diphosphate reductase (GDP) (glutaredoxin), encoded by WP_006753626.1 or WP_011886111.1.
- Reduced thioredoxin + UDP => DUDP + H2O + Oxidized thioredoxin in the cytosol. Ribonucleoside-diphosphate reductase (UDP) (EC 1.17.4.1), encoded by WP_006402348.1 or (WP_124827206.1 and WP_166722722.1).
- Glutaredoxin (reduced) + UDP => DUDP + Glutaredoxin (oxidized) + H2O in the cytosol. Ribonucleoside-diphosphate reductase (UDP) (glutaredoxin), encoded by WP_006753626.1 or WP_011886111.1.
- ATP + Flavodoxin (reduced) - obsolete => DATP + H2O + Flavodoxin (oxidized) - obsolete in the cytosol. Ribonucleoside-triphosphate reductase (ATP) (flavodoxin), encoded by WP_124828140.1.
- ATP + 2 Flavodoxin reduced + 2 H+ => DATP + 2 Flavodoxin semi oxidized + H2O in the cytosol. Ribonucleoside-triphosphate reductase (ATP) (flavodoxin), encoded by WP_124828140.1.
- GTP + Flavodoxin (reduced) - obsolete => DGTP + H2O + Flavodoxin (oxidized) - obsolete in the cytosol. Ribonucleoside-triphosphate reductase (GTP) (flavodoxin), encoded by WP_124828140.1.
- 2 Flavodoxin reduced + GTP + 2 H+ => DGTP + 2 Flavodoxin semi oxidized + H2O in the cytosol. Ribonucleoside-triphosphate reductase (GTP) (flavodoxin), encoded by WP_124828140.1.